Nucleotides and nucleic acids in an organism or community that the file does not name
Subsystem of GCF_001423055 (apachecolab/GEM-Generation-Pipeline), a genome-scale metabolic model of an organism or community that the file does not name. It holds 7 reactions and 5 genes.
The model file names no subsystems; reactions are grouped by the subsystem or pathway that their identifiers have in BiGG, VMH, KEGG or MetaCyc, so a group may be only a fragment of its pathway.

1. 3  nucleotidase  3  AMP (3NUCLE1), EC 3.1.3.6
   3 AMP + H2O <-> Adenosine + Phosphate  (cytosol)
   Genes: WP_082481664.1

2. 3  nucleotidase  3  UMP (3NUCLE2), EC 3.1.3.6
   3 UMP + H2O <-> Phosphate + Uridine  (cytosol)
   Genes: WP_082481664.1

3. 3  nucleotidase  3  cMP (3NUCLE3), EC 3.1.3.6
   3 CMP + H2O <-> Cytidine + Phosphate  (cytosol)
   Genes: WP_082481664.1

4. 3  nucleotidase  guanosine 3  phosphate (3NUCLE4), EC 3.1.3.6
   Guanosine 3 phosphate + H2O <-> Guanosine + Phosphate  (cytosol)
   Genes: WP_082481664.1

5. Deoxycytidine kinase (ADADir), EC 2.7.1.145, 2.7.1.213, 2.7.1.74
   ATP + Deoxycytidine -> ADP + DCMP + H+  (cytosol)

6. Phosphoribosylformylglycinamidine synthase (PRFGS_1), EC 6.3.5.3
   ATP + N2-Formyl-N1-(5-phospho-D-ribosyl)glycinamide + L-Glutamine + H2O -> ADP + 2-(Formamido)-N1-(5-phospho-D-ribosyl)acetamidine + L-Glutamate + 2 H+ + Phosphate  (cytosol)
   Genes: WP_055794302.1

7. Uricase (URIC), EC 1.7.3.3
   2 H2O + O2 + Urate -> Allantoin + CO2 + Hydrogen peroxide  (cytosol)
   Genes: WP_055790588.1 and WP_055792685.1 and WP_235577218.1